Phenylpropanoid biosynthesis in Escherichia coli (strain 'clone D i14')
Subsystem of Path2Models BMID000000142665, a genome-scale metabolic model of Escherichia coli (strain 'clone D i14'). It holds 4 reactions and 2 genes.
The model assigns no subsystems; reactions are grouped by the KEGG pathway of their KEGG reaction, so a group may be only a fragment of its pathway. Arrows are two-way because the pipeline did not curate directions.

1. Donor:hydrogen-peroxide oxidoreductase, EC 1.11.1.21, 1.11.1.7
   4-hydroxycinnamyl alcohol <-> p-hydroxyphenyl lignin  (intracellular)
   Genes: i14_4492

2. Donor:hydrogen-peroxide oxidoreductase, EC 1.11.1.21, 1.11.1.7
   coniferol <-> guaiacyl lignin  (intracellular)
   Genes: i14_4492

3. Donor:hydrogen-peroxide oxidoreductase, EC 1.11.1.21, 1.11.1.7
   sinapyl alcohol <-> syringal lignin  (intracellular)
   Genes: i14_4492

4. beta-D-Glucosyl-2-coumarinate glucohydrolase, EC 3.2.1.21
   H2O + cis-beta-D-glucosyl-2-hydroxycinnamate <-> cis-2-coumarate + D-glucopyranose  (intracellular)
   Genes: i14_2463